beta-Alanine metabolism in an organism or community that the file does not name
Subsystem of bin25.fa_assembly.RAST.mdl (vicru93/Community-scale-metabolic-modelling-in-AD), a genome-scale metabolic model of an organism or community that the file does not name. It holds 3 reactions and 6 genes.
The model file names no subsystems; reactions are grouped by the subsystem or pathway that their identifiers have in BiGG, VMH, KEGG or MetaCyc, so a group may be only a fragment of its pathway.

reaction | equation | compartment | EC | gene rule | PMID
L-aspartate 1-carboxy-lyase (beta-alanine-forming) | L-Aspartate + H+ → CO2 + beta-Alanine | cytosol | 4.1.1.15, 4.1.1.11 | bin25.fa_assembly.RAST.CDS.344 and bin25.fa_assembly.RAST.CDS.344_mRNA | -
3-aminopropanal:NAD+ oxidoreductase | NADH + 2 H+ + beta-Alanine ⇌ H2O + NAD + 3-Aminopropanal | cytosol | 1.2.1.-, 1.2.1.3, 1.2.1.5, 1.2.1.19 | bin25.fa_assembly.RAST.CDS.485 and bin25.fa_assembly.RAST.CDS.485_mRNA | -
(R)-Pantoate:beta-alanine ligase (AMP-forming) | ATP + beta-Alanine + Pantoate → PPi + AMP + 2 H+ + PAN | cytosol | 6.3.2.1 | bin25.fa_assembly.RAST.CDS.343_mRNA and bin25.fa_assembly.RAST.CDS.343 | -

Genes: bin25.fa_assembly.RAST.CDS.344, bin25.fa_assembly.RAST.CDS.344_mRNA, bin25.fa_assembly.RAST.CDS.485, bin25.fa_assembly.RAST.CDS.485_mRNA, bin25.fa_assembly.RAST.CDS.343_mRNA, bin25.fa_assembly.RAST.CDS.343